Glycolysis / Gluconeogenesis in [Clostridium] sp. CAG:417 (metagenomic species pangenome msp_0779)
Subsystem of Gut microbiome atlas model msp_0779, a genome-scale metabolic model of [Clostridium] sp. CAG:417 (metagenomic species pangenome msp_0779). It holds 16 reactions.
The model file names no subsystems; reactions are grouped by the subsystem or pathway that their identifiers have in BiGG, VMH, KEGG or MetaCyc, so a group may be only a fragment of its pathway.

1. 2-Phospho-D-glycerate hydro-lyase, EC 4.2.1.11
   2-Phospho-D-glycerate <-> H2O + Phosphoenolpyruvate  (cytosol)

2. ATP:pyruvate O2-phosphotransferase, EC 2.7.1.40
   ADP + Phosphoenolpyruvate -> ATP + Pyruvate  (cytosol)

3. pyruvate:thiamin diphosphate acetaldehydetransferase, EC 1.2.4.1, 2.2.1.6, 4.1.1.1
   Pyruvate + TPP + H+ -> CO2 + 2-Hydroxyethyl-ThPP  (cytosol)

4. (S)-Lactate:NAD+ oxidoreductase, EC 1.1.1.27
   NADH + Pyruvate + H+ -> NAD + L-Lactate  (cytosol)

5. pyruvate:ferredoxin 2-oxidoreductase (CoA-acetylating), EC 1.2.7.1
   CoA + Pyruvate + 2 Oxidizedferredoxin -> CO2 + Acetyl-CoA + 2 H+ + 2 Reducedferredoxin  (cytosol)

6. acetyl-CoA:enzyme N6-(dihydrolipoyl)lysine S-acetyltransferase, EC 2.3.1.12
   Acetyl-CoA + Dihydrolipoamide <-> CoA + S-Acetyldihydrolipoamide  (cytosol)

7. Ethanol:NAD+ oxidoreductase, EC 1.1.1.1, 1.1.1.71
   NAD + Ethanol <-> NADH + H+ + Acetaldehyde  (cytosol)

8. alpha-D-Glucose 1-phosphate 1,6-phosphomutase, EC 5.4.2.2, 5.4.2.5
   Glucose-1-phosphate <-> D-glucose-6-phosphate  (cytosol)

9. alpha-D-Glucose 6-phosphate ketol-isomerase, EC 5.1.3.15, 5.3.1.9
   D-glucose-6-phosphate <-> beta-D-Glucose 6-phosphate  (cytosol)

10. beta-D-Glucose 6-phosphate ketol-isomerase, EC 5.3.1.9
   beta-D-Glucose 6-phosphate <-> D-fructose-6-phosphate  (cytosol)

11. D-Glyceraldehyde-3-phosphate ketol-isomerase, EC 5.3.1.1
   Glyceraldehyde3-phosphate <-> Glycerone-phosphate  (cytosol)

12. D-glyceraldehyde 3-phosphate:NADP+ oxidoreductase, EC 1.2.1.9
   H2O + NADP + Glyceraldehyde3-phosphate -> NADPH + 2 H+ + 3-Phosphoglycerate  (cytosol)

13. 2-Phospho-D-glycerate 2,3-phosphomutase, EC 5.4.2.1, 5.4.2.4
   2-Phospho-D-glycerate <-> 3-Phosphoglycerate  (cytosol)

14. D-Glyceraldehyde-3-phosphate:NAD+ oxidoreductase(phosphorylating), EC 1.2.1.12, 1.2.1.13, 1.2.1.59
   NAD + Phosphate + Glyceraldehyde3-phosphate <-> NADH + 1,3-Bisphospho-D-glycerate  (cytosol)

15. ATP:3-phospho-D-glycerate 1-phosphotransferase, EC 2.7.2.3
   ADP + 1,3-Bisphospho-D-glycerate -> ATP + H+ + 3-Phosphoglycerate  (cytosol)

16. Protein-N(pai)-phosphohistidine:sugar N(pai)-phosphotransferase, EC 2.7.1.69
   D-Glucose + H+ + Protein N-pros-phosphohistidine -> D-glucose-6-phosphate + Protein histidine  (cytosol)